One subsystem of 359786.13 (emmamglass/PATHGENN), a genome-scale metabolic model of Staphylococcus aureus subsp. aureus JH9: 28 reactions and 33 genes.
The model file names no subsystems; reactions are grouped by the subsystem or pathway that their identifiers have in BiGG, VMH, KEGG or MetaCyc, so a group may be only a fragment of its pathway.
Gene identifiers with a prefix, such as sah:SaurJH1_2135, appear to be sequence matches in KEGG and can belong to other species.

- L-Serine -> NH3 + Pyruvate in the cytosol. L-Serine Ammonia-Lyase (EC 4.2.1.13, 4.3.1.17, 4.3.1.19), encoded by sah:SaurJH1_2135 or sau:SA2319 or sau:SA2318 or sau:SA1271 or pbf:CFX0092_A0351.
- Pyruvate + L-Serine <-> L-Alanine + Hydroxypyruvate in the cytosol. Serine--Pyruvate Aminotransferase (EC 2.6.1.51), encoded by zdf:AN401_02935.
- NADP + Glycerate <-> Hydroxypyruvate + NADPH + H+ in the cytosol. D-Glycerate Dehydrogenase (EC 1.1.1.79, 1.1.1.81), encoded by bpf:BpOF4_16080.
- NAD + Glycerate <-> NADH + H+ + Hydroxypyruvate in the cytosol. D-Glycerate Dehydrogenase (EC 1.1.1.26, 1.1.1.29, 1.1.1.81), encoded by bpf:BpOF4_16080 or sav:SAV2305 or sav:SAV0930.
- Glyoxalate + L-Serine <-> Glycine + Hydroxypyruvate in the cytosol. Serine--Glyoxylate Aminotransferase (EC 2.6.1.45), encoded by zdf:AN401_02935.
- Lipoylprotein + Glycine + H+ <-> S-Aminomethyldihydrolipoylprotein + CO2 in the cytosol. Glycine-Cleavage Complex (Lipoylprotein), Mitochondrial (EC 1.4.4.2), encoded by sau:SA1365 or sau:SA1366.
- Tetrahydrofolate + S-Aminomethyldihydrolipoylprotein <-> NH3 + 5-10-Methylenetetrahydrofolate + Dihydrolipolprotein in the cytosol. S-Aminomethyldihydrolipoylprotein:(6S)-Tetrahydrofolate Aminomethyltransferase (Ammonia-Forming) (EC 2.1.2.10), encoded by sau:SA1367.
- L-Serine + Tetrahydrofolate <-> H2O + Glycine + 5-10-Methylenetetrahydrofolate in the cytosol. 5,10-Methylenetetrahydrofolate:glycine hydroxymethyltransferase (EC 2.1.2.1), encoded by sau:SA1915.
- L-Allothreonine <-> Acetaldehyde + Glycine in the cytosol. Rxn0-5234.M.Chlamyexp.L-Allo-Threonine (EC 4.1.2.48, 4.1.2.49, 4.1.2.5), encoded by sau:SA1154.
- L-Threonine <-> Glycine + Acetaldehyde in the cytosol. Threonine Aldolase (EC 4.1.2.5), encoded by sau:SA1154.
- L-Glutamate + Glyoxalate <-> 2-Oxoglutarate + Glycine in the cytosol. Glycine Transaminase (EC 2.6.1.4, 2.6.1.44), encoded by zdf:AN401_02935.
- Acetyl-CoA + Glycine <-> L-2-Amino-acetoacetate + CoA in the cytosol. Acetyl-Coa:Glycine C-Acetyltransferase (EC 2.3.1.29), encoded by sah:SaurJH1_0587.
- NAD + L-Threonine <-> NADH + H+ + L-2-Amino-acetoacetate in the cytosol. L-Threonine:NAD+ oxidoreductase (EC 1.1.1.103), encoded by spib:G8759_17270.
- Dihydrolipolprotein + NAD <-> NADH + H+ + Lipoylprotein in the cytosol. dihydrolipoylprotein:NAD+ oxidoreductase (EC 1.8.1.4), encoded by sau:SA1349 or sau:SA0946.
- L-Serine + Indoleglycerol phosphate <-> H2O + L-Tryptophan + Glyceraldehyde3-phosphate in the cytosol. Tryptophan Synthase (EC 4.2.1.20), encoded by sau:SA1205 or sau:SA1204.
- Ectoine + H2O <-> (2S)-2-acetamido-4-aminobutanoate in the cytosol. R09800 (EC 3.5.4.44), encoded by bco:Bcell_3360.
- ATP + L-Aspartate <-> ADP + 4-Phospho-L-aspartate in the cytosol. Aspartate Kinase (EC 2.7.2.4), encoded by sah:SaurJH1_1483 or sau:SA1163.
- 4-Phospho-L-aspartate + NADPH + H+ <-> L-Aspartate4-semialdehyde + NADP + Phosphate in the cytosol. Aspartate-Semialdehyde Dehydrogenase (EC 1.2.1.11), encoded by kci:CKCE_0405 or sau:SA1226.
- NAD + L-Homoserine <-> NADH + H+ + L-Aspartate4-semialdehyde in the cytosol. Homoserine Dehydrogenase (EC 1.1.1.3), encoded by sau:SA1164.
- NADP + L-Homoserine <-> NADPH + H+ + L-Aspartate4-semialdehyde in the cytosol. Homoserine Dehydrogenase (EC 1.1.1.3), encoded by sau:SA1164.
- NAD + 3-Phosphoglycerate <-> 3-Phosphonooxypyruvate + NADH + H+ in the cytosol. Phosphoglycerate Dehydrogenase (EC 1.1.1.95), encoded by sau:SA1545.
- Cystathionine + H2O -> NH3 + L-Cysteine + 2-Oxobutyrate in the cytosol. Cystathionine gamma-lyase (EC 4.4.1.1), encoded by sau:SA0419.
- Betaine aldehyde + H2O + NAD <-> BET + NADH + 2 H+ in the cytosol. Betaine-Aldehyde Dehydrogenase (EC 1.2.1.8), encoded by sau:SA2406.
- H2O + NADP + Betaine aldehyde <-> NADPH + 2 H+ + BET in the cytosol. P-Cumic Alcohol:Nadp+ Oxidoreductase (EC 1.2.1.8), encoded by sau:SA2406.
- L-Homoserine + ATP -> ADP + H+ + O-Phospho-L-homoserine in the cytosol. ATP:L-homoserine O-phosphotransferase (EC 2.7.1.39), encoded by sau:SA1166.
- O-Phospho-L-homoserine + H2O -> Phosphate + L-Threonine in the cytosol. O-Phospho-L-homoserine phospho-lyase (adding water) (EC 4.2.3.1, 4.2.99.2), encoded by sah:SaurJH1_1417 or cfm:BJL90_20215.
- L-Threonine -> NH3 + 2-Oxobutyrate in the cytosol. L-serine dehydratase (EC 4.3.1.19), encoded by sah:SaurJH1_2135 or sau:SA1271 or pbf:CFX0092_A0351.
- Creatine + H2O -> Sarcosine + Urea in the cytosol. Creatine amidinohydrolase (EC 3.5.3.3), encoded by mamo:A6B35_32655.

Subsystem: Glycine, serine and threonine metabolism